Pathway: Degradation of aromatic compounds - Frigoriglobus tundricola
KEGG pathway ftj01220
Organism: Frigoriglobus tundricola (Prokaryotes > Bacteria > Planctomycetota > Frigoriglobus)
The steps and any description are KEGG's general ones. This genome's genes are matched to them by orthology.
Class: Pathway map

[Reactions]
- Catechol => 2-Hydroxymuconate semialdehyde. Catechol + Oxygen <=> 2-Hydroxymuconate semialdehyde (R00816, EC 1.13.11.2). Catalysed by catechol 2,3-dioxygenase: FTUN_1657, FTUN_8721.
- 4-Methylcatechol => 2-Hydroxy-5-methyl-cis,cis-muconic semialdehyde. 4-Methylcatechol + Oxygen <=> 2-Hydroxy-5-methyl-cis,cis-muconic semialdehyde (R05295, EC 1.13.11.2). Catalysed by catechol 2,3-dioxygenase: FTUN_1657, FTUN_8721.
- 3,4-Dihydroxybenzoate => 3-Carboxy-cis,cis-muconate. 3,4-Dihydroxybenzoate + Oxygen <=> 3-Carboxy-cis,cis-muconate (R01631, EC 1.13.11.3). Catalysed by protocatechuate 3,4-dioxygenase, beta subunit: FTUN_0239, FTUN_5468.
- 2,3-Dihydroxytoluene => 2-Hydroxy-6-keto-2,4-heptadienoate. 2,3-Dihydroxytoluene + Oxygen <=> 2-Hydroxy-6-keto-2,4-heptadienoate (R04089, EC 1.13.11.2). Catalysed by catechol 2,3-dioxygenase: FTUN_1657, FTUN_8721.
- Phenol => 4-Hydroxybenzoate. 4-Hydroxybenzoate <=> Phenol + CO2 (R01238, EC 4.1.1.61). Catalysed by flavin prenyltransferase: FTUN_5873.
- epsilon-Caprolactone => 6-Hydroxyhexanoic acid. epsilon-Caprolactone + H2O <=> 6-Hydroxyhexanoic acid (R03751, EC 3.1.1.17). Catalysed by gluconolactonase: FTUN_4157, FTUN_7320, FTUN_7331.
- 3-Vinylcatechol => 2-Hydroxy-6-oxoocta-2,4,7-trienoate. 3-Vinylcatechol + Oxygen <=> 2-Hydroxy-6-oxoocta-2,4,7-trienoate (R05404, EC 1.13.11.2). Catalysed by catechol 2,3-dioxygenase: FTUN_1657, FTUN_8721.
- 1-Hydroxymethylnaphthalene => 1-Naphthaldehyde. 1-Hydroxymethylnaphthalene + NAD+ <=> 1-Naphthaldehyde + NADH + H+ (R06917, EC 1.1.1.1). Catalysed by alcohol dehydrogenase, propanol-preferring: FTUN_2178, FTUN_2530.
- (2-Naphthyl)methanol => 2-Naphthaldehyde. (2-Naphthyl)methanol + NAD+ <=> 2-Naphthaldehyde + NADH + H+ (R06927, EC 1.1.1.1). Catalysed by alcohol dehydrogenase, propanol-preferring: FTUN_2178, FTUN_2530.
